GCA_003086385 (mjrimon/Sulfolobus-panGEM): cis-genanyl-CoA degradation
Organism: an organism or community that the file does not name
3 reactions and 1 gene.
The model file names no subsystems; reactions are grouped by the subsystem or pathway that their identifiers have in BiGG, VMH, KEGG or MetaCyc, so a group may be only a fragment of its pathway.

reaction | equation | compartment | EC | gene rule | PMID
rxn00175_c0: Acetate:CoA ligase (AMP-forming) | ATP + CoA + Acetate -> H+ + PPi + AMP + Acetyl-CoA | cytosol | 6.2.1.1 | gp_WP_062421136_1 | -
rxn00226_c0: ATP:acetate adenylyltransferase | ATP + Acetate -> PPi + Acetyl adenylate | cytosol | 6.2.1.1 | gp_WP_062421136_1 | -
rxn00176_c0: acetyl adenylate:CoA acetyltransferase | CoA + Acetyl adenylate -> H+ + AMP + Acetyl-CoA | cytosol | 6.2.1.1 | gp_WP_062421136_1 | -